# Cardiolipin Biosynthesis CL(12:0/18:1(11Z)/20:1(13Z)/20:1(11Z)) (PW007990)

Organism: Saccharomyces cerevisiae S288C
Source: YMDB

## Proteins
Probable 1-acyl-sn-glycerol-3-phosphate acyltransferase (SLC1, YDL052C, P33333); Glycerol-3-phosphate O-acyltransferase 1 (GPT1, YBL011W, P32784); Glycerol-3-phosphate O-acyltransferase 2 (GPT2, YKR067W, P36148); Lysophospholipid acyltransferase (ALE1, YOR175C, Q08548); CDP-diacylglycerol--glycerol-3-phosphate 3-phosphatidyltransferase (PGS1, YCL004W, P25578); Phosphatidate cytidylyltransferase (CDS1, YBR029C, P38221); Cardiolipin synthase (CRD1, YDL142C, Q07560); Lipase 5 (TGL5, YOR081C, Q12043); Lipase 4 (TGL4, YKR089C, P36165); Phosphatidylglycerophosphatase GEP4, mitochondrial (GEP4, YHR100C, P38812); Taz1p (N1NWI7); Cld1p (N1P9W4); Mitochondrial distribution and morphology protein 35 (MDM35, YKL053C-A, O60200); Mitochondrial distribution and morphology protein 10 (MDM10, YAL010C, P18409); Maintenance of mitochondrial morphology protein 1 (MMM1, YLL006W, P41800); Mitochondrial distribution and morphology protein 34 (MDM34, YGL219C, P53083); Phosphatidate cytidylyltransferase, mitochondrial (TAM41, YGR046W, P53230); Protein UPS1, mitochondrial (UPS1, YLR193C, Q05776); Lysophosphatidic acid:oleoyl-CoA acyltransferase 1 (LOA1, YPR139C, Q06508); Mitochondrial distribution and morphology protein 12 (MDM12, YOL009C, Q92328)

## Metabolites
Coenzyme A; Glycerol 3-phosphate; Pyrophosphate; LPA(16:0/0:0); Cytidine triphosphate; Palmityl-CoA; Dihydroxyacetone phosphate; Cytidine monophosphate; NADPH; NADP; hexadec-2-enoyl-CoA; palmitoyl-CoA; hydron; water; phosphate; PA(16:0/16:1(9Z)); CL(12:0/18:1(11Z)/20:1(13Z)/20:1(11Z)); 1-MLCL(0:0/16:0/16:0/16:0); 2-MLCL(16:0/16:0/16:0/0:0); CDP-DG(12:0/18:1(11Z)); CDP-DG(20:1(13Z)/20:1(11Z)); PA(12:0/18:1(11Z)); PGP(12:0/18:1(11Z)); PG(12:0/18:1(11Z)); Glycerone phosphate

## Reactions of these enzymes among the pathway's metabolites
1. PA(12:0/18:1(11Z)) + Hydrogen Ion + Cytidine triphosphate => Pyrophosphate + CDP-DG(12:0/18:1(11Z)); enzyme: Phosphatidate cytidylyltransferase (CDS1), Phosphatidate cytidylyltransferase, mitochondrial (TAM41)
2. CDP-DG(12:0/18:1(11Z)) + Glycerol 3-phosphate => PGP(12:0/18:1(11Z)) + Hydrogen Ion + Cytidine monophosphate; enzyme: CDP-diacylglycerol--glycerol-3-phosphate 3-phosphatidyltransferase (PGS1)
3. PGP(12:0/18:1(11Z)) + Water => Phosphate + PG(12:0/18:1(11Z)); enzyme: Phosphatidylglycerophosphatase GEP4, mitochondrial (GEP4)
4. PG(12:0/18:1(11Z)) + CDP-DG(20:1(13Z)/20:1(11Z)) => Cytidine monophosphate + Hydrogen Ion + CL(12:0/18:1(11Z)/20:1(13Z)/20:1(11Z)); enzyme: Cardiolipin synthase (CRD1)
5. CL(12:0/18:1(11Z)/20:1(13Z)/20:1(11Z)) => 1-MLCL(0:0/16:0/16:0/16:0); enzyme: Cld1p (N1P9W4)
6. 2-MLCL(16:0/16:0/16:0/0:0) => CL(12:0/18:1(11Z)/20:1(13Z)/20:1(11Z)); enzyme: Taz1p (N1NWI7)